Organism: Homo sapiens
Category: Metabolite Pathway / Metabolic

Summary
A triglyceride (TG, triacylglycerol, TAG, or triacylglyceride) is an ester derived from glycerol and three fatty acids. Triglycerides are the main constituents of body fat in humans and other animals, as well as vegetable fat. They are also present in the blood to enable the bidirectional transference of adipose fat and blood glucose from the liver, and are a major component of human skin oils. (Wikipedia) De novo biosynthesis of triglycerides is also known as the phosphatidic acid pathway, and it is mainly associated with the liver and adipose tissue. All membrane-localized enzymes are coloured dark green in the image. First, dihydroxyacetone phosphate (or glycerone phosphate) from glycolysis is used by the cytosolic enzyme glycerol-3-phosphate dehydrogenase [NAD(+)] to synthesize sn-glycerol 3-phosphate. Second, the mitochondrial outer membrane enzyme glycerol-3-phosphate acyltransferase esterifies an acyl-group to the sn-1 position of sn-glycerol 3-phosphate to form 1-acyl-sn-glycerol 3-phosphate (lysophosphatidic acid or LPA). The next three steps are localized to the endoplasmic reticulum membrane. The enzyme 1-acyl-sn-glycerol-3-phosphate acyltransferase converts LPA into phosphatidic acid (1,2-diacyl-sn-glycerol 3-phosphate) by esterifying an acyl-group to the sn-2 position of the glycerol backbone. Next, magnesium-dependent phosphatidate phosphatase catalyzes the conversion of phosphatidic acid into diacylglycerol. Last, the enzyme diacylglycerol O-acyltransferase synthesizes triacylglycerol from diacylglycerol and a fatty acyl-CoA.

Steps
1. NADH + Dihydroxyacetone phosphate + Hydrogen Ion => NAD + Glycerol 3-phosphate; catalysed by Glycerol-3-phosphate dehydrogenase [NAD(+)], cytoplasmic (GPD1)
2. Docosanoyl-CoA + Glycerol 3-phosphate => Coenzyme A + LPA(22:0/0:0); catalysed by Glycerol-3-phosphate acyltransferase 1, mitochondrial (GPAM)
3. gamma-Linolenoyl-CoA + LPA(22:0/0:0) => Coenzyme A + PA(22:0/18:3(6Z,9Z,12Z)); catalysed by 1-acyl-sn-glycerol-3-phosphate acyltransferase alpha (AGPAT1)
4. PA(22:0/18:3(6Z,9Z,12Z)) + Water => DG(22:0/18:3(6Z,9Z,12Z)/0:0) + Phosphate; catalysed by Phosphatidate phosphatase LPIN1 (LPIN1)
5. DG(22:0/18:3(6Z,9Z,12Z)/0:0) + Stearidonoyl-CoA => Coenzyme A + TG(22:0/18:3(6Z,9Z,12Z)/18:4(6Z,9Z,12Z,15Z)); catalysed by Diacylglycerol O-acyltransferase 1 (DGAT1)

Linked pathways
Glycolysis via Dihydroxyacetone phosphate

Proteins
Glycerol-3-phosphate acyltransferase 1, mitochondrial (GPAM, Q9HCL2); Glycerol-3-phosphate dehydrogenase [NAD(+)], cytoplasmic (GPD1, P21695); 1-acyl-sn-glycerol-3-phosphate acyltransferase alpha (AGPAT1, Q99943); Diacylglycerol O-acyltransferase 1 (DGAT1, O75907); Phosphatidate phosphatase LPIN1 (LPIN1, Q14693)

Metabolites
Coenzyme A; DG(22:0/18:3(6Z,9Z,12Z)/0:0); Dihydroxyacetone phosphate; Docosanoyl-CoA; Glycerol 3-phosphate; Hydrogen Ion; LPA(22:0/0:0); NAD; NADH; PA(22:0/18:3(6Z,9Z,12Z)); Phosphate; Stearidonoyl-CoA; TG(22:0/18:3(6Z,9Z,12Z)/18:4(6Z,9Z,12Z,15Z)); Water; gamma-Linolenoyl-CoA

References
PMID 18238778, PMID 21873652, PMID 16214399, PMID 8944226, PMID 24549054, PMID 7772607, PMID 14702039, PMID 17974005

Pathway: De Novo Triacylglycerol Biosynthesis TG(22:0/18:3(6Z,9Z,12Z)/18:4(6Z,9Z,12Z,15Z)) (SMP0019847, PW020722)